A KEGG organism pathway
Organism: Bacillus velezensis YAU B9601-Y2 (Prokaryotes > Bacteria > Bacilli > Bacillus) (part 7 of 8)
Genes are placed on KEGG's reference pathway by orthology. The organism may not use every step.

Further reactions:
  Links Menaquinol and Menaquinone. 2 Menaquinol + Oxygen + n H+ <=> 2 Menaquinone + 2 H2O + n H+ (R09492, EC 7.1.1.5). Catalysed by cytochrome aa3-600 menaquinol oxidase subunit II: qoxA (BANAU_3722); cytochrome aa3-600 menaquinol oxidase subunit I: qoxB (BANAU_3721); cytochrome aa3-600 menaquinol oxidase subunit III: qoxC (BANAU_3720); cytochrome aa3-600 menaquinol oxidase subunit IV: qoxD (BANAU_3719).
  Menaquinone <=> Menaquinol. Menaquinone + H+ + NADH <=> Menaquinol + NAD+ (R02964, EC 1.6.5.2). Catalysed by NAD(P)H dehydrogenase (quinone): BANAU_0764; NAD(P)H dehydrogenase (quinone): yhcB (BANAU_0835).
  2-Polyprenyl-6-methoxy-1,4-benzoquinone <=> 2-Polyprenyl-3-methyl-6-methoxy-1,4-benzoquinone. 2-Polyprenyl-6-methoxy-1,4-benzoquinone + S-Adenosyl-L-methionine <=> 2-Polyprenyl-3-methyl-6-methoxy-1,4-benzoquinone + S-Adenosyl-L-homocysteine (R08774). Catalysed by demethylmenaquinone methyltransferase / 2-methoxy-6-polyprenyl-1,4-benzoquinol methylase: ubiE.
  Links Ubiquinol and Ubiquinone. 2 Ubiquinol + Oxygen + 4 H+ <=> 2 Ubiquinone + 2 H2O + 4 H+ (R11325, EC 7.1.1.7). Catalysed by cytochrome bd ubiquinol oxidase subunit I: ythA (BANAU_2983), cydA (BANAU_3783); cytochrome bd ubiquinol oxidase subunit II: ythB (BANAU_2984), cydB (BANAU_3782).
  L-Homocysteine <=> Hydrogen sulfide. L-Homocysteine + H2O <=> Hydrogen sulfide + Ammonia + 2-Oxobutanoate (R01283, EC 4.4.1.2). Catalysed by cystathionine gamma-lyase / homocysteine desulfhydrase: yrhB.
  L-Homocysteine <=> L-Methionine. S-Methyl-L-methionine + L-Homocysteine <=> 2 L-Methionine (R11063, EC 2.1.1.10). Catalysed by homocysteine S-methyltransferase: mmuM (BANAU_0224).
  meso-2,6-Diaminoheptanedioate <=> UDP-N-acetylmuramoyl-L-alanyl-gamma-D-glutamyl-meso-2,6-diaminopimelate. ATP + UDP-N-acetylmuramoyl-L-alanyl-D-glutamate + meso-2,6-Diaminoheptanedioate <=> ADP + Orthophosphate + UDP-N-acetylmuramoyl-L-alanyl-gamma-D-glutamyl-meso-2,6-diaminopimelate (R02788, EC 6.3.2.13). Catalysed by UDP-N-acetylmuramoyl-L-alanyl-D-glutamate--2,6-diaminopimelate ligase: murE (BANAU_1472).
  UDP-N-acetylmuramoyl-L-alanyl-gamma-D-glutamyl-meso-2,6-diaminopimelate <=> UDP-N-acetylmuramoyl-L-alanyl-D-glutamyl-6-carboxy-L-lysyl-D-alanyl-D-alanine. ATP + UDP-N-acetylmuramoyl-L-alanyl-gamma-D-glutamyl-meso-2,6-diaminopimelate + D-Alanyl-D-alanine <=> ADP + Orthophosphate + UDP-N-acetylmuramoyl-L-alanyl-D-glutamyl-6-carboxy-L-lysyl-D-alanyl-D-alanine (R04617, EC 6.3.2.10). Catalysed by UDP-N-acetylmuramoyl-tripeptide--D-alanyl-D-alanine ligase: murF (BANAU_0421).
  UDP-N-acetylmuramoyl-L-alanyl-D-glutamyl-6-carboxy-L-lysyl-D-alanyl-D-alanine <=> Undecaprenyl-diphospho-N-acetylmuramoyl-L-alanyl-D-glutamyl-meso-2,6-diaminopimeloyl-D-alanyl-D-alanine. UDP-N-acetylmuramoyl-L-alanyl-D-glutamyl-6-carboxy-L-lysyl-D-alanyl-D-alanine + di-trans,poly-cis-Undecaprenyl phosphate <=> UMP + Undecaprenyl-diphospho-N-acetylmuramoyl-L-alanyl-D-glutamyl-meso-2,6-diaminopimeloyl-D-alanyl-D-alanine (R05630, EC 2.7.8.13). Catalysed by phospho-N-acetylmuramoyl-pentapeptide-transferase: mraY (BANAU_1473).
  Undecaprenyl-diphospho-N-acetylmuramoyl-L-alanyl-D-glutamyl-meso-2,6-diaminopimeloyl-D-alanyl-D-alanine <=> Undecaprenyl-diphospho-N-acetylmuramoyl-(N-acetylglucosamine)-L-alanyl-D-glutamyl-meso-2,6-diaminopimeloyl-D-alanyl-D-alanine. Undecaprenyl-diphospho-N-acetylmuramoyl-L-alanyl-D-glutamyl-meso-2,6-diaminopimeloyl-D-alanyl-D-alanine + UDP-N-acetyl-alpha-D-glucosamine <=> Undecaprenyl-diphospho-N-acetylmuramoyl-(N-acetylglucosamine)-L-alanyl-D-glutamyl-meso-2,6-diaminopimeloyl-D-alanyl-D-alanine + UDP (R05032, EC 2.4.1.227). Catalysed by UDP-N-acetylglucosamine--N-acetylmuramyl-(pentapeptide) pyrophosphoryl-undecaprenol N-acetylglucosamine transferase: murG (BANAU_1476).
  Sucrose <=> D-Glucose + D-Fructose. Sucrose + H2O <=> D-Fructose + D-Glucose (R00801, EC 3.2.1.10, 3.2.1.20, 3.2.1.26). Catalysed by oligo-1,6-glucosidase: ycdG, malL; alpha-glucosidase: yugT (BANAU_3024); beta-fructofuranosidase: cscA (BANAU_3357), sacA (BANAU_3709).
  D-Glucose <=> Sucrose. D-Glucose + Levan <=> Sucrose + Levan (R05140, EC 2.4.1.10). Catalysed by levansucrase: sacB (BANAU_3942).
  alpha,alpha'-Trehalose 6-phosphate <=> D-Glucose. H2O + alpha,alpha'-Trehalose 6-phosphate <=> D-Glucose + D-Glucose 6-phosphate (R00837, EC 3.2.1.122, 3.2.1.93). Catalysed by trehalose-6-phosphate hydrolase: treA (BANAU_0715); maltose-6'-phosphate glucosidase: glvA (BANAU_0755).
  Cellulose <=> Cellodextrin. Cellulose + H2O <=> Cellulose + Cellodextrin (R11307, EC 3.2.1.4). Catalysed by endoglucanase: bglC (BANAU_1935).
  Cellodextrin <=> Cellobiose (R11308, EC 3.2.1.4). Catalysed by endoglucanase: bglC.
  D-Glucuronolactone <=> D-Glucarate. D-Glucuronolactone + NAD+ + 2 H2O <=> D-Glucarate + NADH + H+ (R02957, EC 1.2.1.3). Catalysed by aldehyde dehydrogenase (NAD+): dhaS, ywdH, aldX.
  L-Arabinose <=> L-Ribulose (R01761, EC 5.3.1.4). Catalysed by L-arabinose isomerase: araA (BANAU_2801).
  O-Succinyl-L-homoserine <=> 2-Oxobutanoate. O-Succinyl-L-homoserine + H2O <=> 2-Oxobutanoate + Succinate + Ammonia (R00999, EC 2.5.1.48). Catalysed by cystathionine gamma-synthase: yjcI.
  O-Succinyl-L-homoserine <=> L-Homocysteine. O-Succinyl-L-homoserine + Hydrogen sulfide <=> L-Homocysteine + Succinate (R01288, EC 2.5.1.48). Catalysed by cystathionine gamma-synthase: yjcI.
  Indole-3-acetaldehyde <=> Indole-3-acetate. Indole-3-acetaldehyde + NAD+ + H2O <=> Indole-3-acetate + NADH + H+ (R02678, EC 1.2.1.3). Catalysed by aldehyde dehydrogenase (NAD+): dhaS, ywdH, aldX.
  3-Hydroxyanthranilate <=> Cinnavalininate. 2 3-Hydroxyanthranilate + 4 Oxygen <=> Cinnavalininate + 2 Superoxide + 2 Hydrogen peroxide + 2 H+ (R02670, EC 1.11.1.6). Catalysed by catalase: katA (BANAU_0813), katX (BANAU_3776), katE (BANAU_3800).
  Nicotinate D-ribonucleotide <=> Nicotinate. Nicotinate D-ribonucleotide + Diphosphate + ADP + Orthophosphate <=> Nicotinate + 5-Phospho-alpha-D-ribose 1-diphosphate + ATP + H2O + H+ (R01724, EC 6.3.4.21). Catalysed by nicotinate phosphoribosyltransferase: yueK (BANAU_3071).
  Nicotinate D-ribonucleotide <=> Nicotinate D-ribonucleoside. Nicotinate D-ribonucleotide + H2O <=> Nicotinate D-ribonucleoside + Orthophosphate (R03346, EC 3.1.3.5). Catalysed by 5'-nucleotidase: yhcR, yunD; 2',3'-cyclic-nucleotide 2'-phosphodiesterase / 3'-nucleotidase / 5'-nucleotidase: yfkN.
  Nicotinate D-ribonucleoside <=> Nicotinate. Nicotinate D-ribonucleoside + Orthophosphate <=> Nicotinate + alpha-D-Ribose 1-phosphate + H+ (R02295, EC 2.4.2.1). Catalysed by purine-nucleoside phosphorylase: punA; purine-nucleoside phosphorylase: deoD2.
  NAD+ <=> NADP+. ATP + NAD+ <=> ADP + NADP+ (R00104, EC 2.7.1.23). Catalysed by NAD+ kinase: ppnK1 (BANAU_1068), ppnK3 (BANAU_2865).
  NAD+ <=> Nicotinamide. NAD+ + Histone N6-acetyl-L-lysine + H2O <=> Nicotinamide + Histone-L-lysine + O-Acetyl-ADP-ribose + H+ (R10633, EC 2.3.1.286). Catalysed by NAD-dependent protein deacetylase/lipoamidase: npdA (BANAU_0892).
  NAD+ <=> Nicotinamide. NAD+ + Protein N6-acetyl-L-lysine + H2O <=> Nicotinamide + Protein lysine + O-Acetyl-ADP-ribose + H+ (R10634, EC 2.3.1.286). Catalysed by NAD-dependent protein deacetylase/lipoamidase: npdA.
  dGDP <=> dGTP. dGTP + Pyruvate <=> dGDP + Phosphoenolpyruvate (R01858, EC 2.7.1.40). Catalysed by pyruvate kinase: pykA.
  dGDP <=> dGMP. ATP + dGMP <=> ADP + dGDP (R02090, EC 2.7.4.8). Catalysed by guanylate kinase: gmk.
  dCDP <=> dCMP. ATP + dCMP <=> ADP + dCDP (R01665, EC 2.7.4.25). Catalysed by CMP/dCMP kinase: cmk.
  4-Methyl-2-oxopentanoate <=> L-Leucine. L-Leucine + H2O + NAD+ <=> 4-Methyl-2-oxopentanoate + Ammonia + NADH + H+ (R01088, EC 1.4.1.9). Catalysed by leucine dehydrogenase: bcd.
  Links Enzyme N6-(lipoyl)lysine + 4-Methyl-2-oxopentanoate and [Dihydrolipoyllysine-residue (2-methylpropanoyl)transferase] S-(3-methylbutanoyl)dihydrolipoyllysine. 4-Methyl-2-oxopentanoate + Enzyme N6-(lipoyl)lysine <=> [Dihydrolipoyllysine-residue (2-methylpropanoyl)transferase] S-(3-methylbutanoyl)dihydrolipoyllysine + CO2 (R01702, EC 1.2.4.4). Catalysed by 2-oxoisovalerate dehydrogenase E1 component subunit alpha: bkdAA; 2-oxoisovalerate dehydrogenase E1 component subunit beta: bkdAB.
  1,4-beta-D-Mannan <=> D-Mannose. 1,4-beta-D-Mannan + (n-1) H2O <=> n D-Mannose (R01332, EC 3.2.1.78). Catalysed by mannan endo-1,4-beta-mannosidase: ydhT (BANAU_3775).
  L-Alanine <=> Pyruvate. L-Alanine + NAD+ + H2O <=> Pyruvate + Ammonia + NADH + H+ (R00396, EC 1.4.1.1). Catalysed by alanine dehydrogenase: ald (BANAU_3087).
  L-Alanine <=> D-Alanine (R00401, EC 5.1.1.1). Catalysed by alanine racemase: alr (BANAU_0428), yncD (BANAU_2407).
  2,3-Dihydroxytoluene <=> 2-Hydroxy-6-keto-2,4-heptadienoate. 2,3-Dihydroxytoluene + Oxygen <=> 2-Hydroxy-6-keto-2,4-heptadienoate (R04089, EC 1.13.11.2). Catalysed by catechol 2,3-dioxygenase: yfiE.
  Formate <=> CO2. Formate + NAD+ <=> H+ + CO2 + NADH (R00519, EC 1.17.1.9). Catalysed by formate dehydrogenase major subunit: yjgC (BANAU_1159), yrhE (BANAU_2590).
  Formate <=> Oxalate. Oxalate <=> Formate + CO2 (R00522, EC 4.1.1.2). Catalysed by oxalate decarboxylase: oxdC1 (BANAU_2218), oxdC3 (BANAU_3228).
  N(omega)-Hydroxyarginine <=> Nitric oxide. 2 N(omega)-Hydroxyarginine + Reduced flavodoxin + 2 Oxygen <=> 2 L-Citrulline + 2 Nitric oxide + Oxidized flavodoxin + 2 H2O (R11713, EC 1.14.14.47). Catalysed by nitric-oxide synthase, bacterial: yflM (BANAU_0700).
  L-Arginine <=> D-Arginine (R00567, EC 5.1.1.10). Catalysed by amino-acid racemase: racX.
  D-Arginine <=> 5-Guanidino-2-oxopentanoate. D-Arginine + 2-Oxo acid <=> 5-Guanidino-2-oxopentanoate + D-Amino acid (R02924, EC 2.6.1.21). Catalysed by D-alanine transaminase: dat.
  L-Arginine <=> N(omega)-Hydroxyarginine. 2 L-Arginine + 2 Reduced flavodoxin + 2 Oxygen <=> 2 N(omega)-Hydroxyarginine + 2 Oxidized flavodoxin + 2 H2O (R11712, EC 1.14.14.47). Catalysed by nitric-oxide synthase, bacterial: yflM.
  L-Citrulline <=> L-Arginine. 2 L-Arginine + 3 Reduced flavodoxin + 4 Oxygen <=> 2 L-Citrulline + 2 Nitric oxide + 3 Oxidized flavodoxin + 4 H2O (R11711, EC 1.14.14.47). Catalysed by nitric-oxide synthase, bacterial: yflM.
  Indole <=> L-Tryptophan. L-Serine + Indole <=> L-Tryptophan + H2O (R00674, EC 4.2.1.20). Catalysed by tryptophan synthase alpha chain: trpA; tryptophan synthase beta chain: trpB.
  Pyridoxamine phosphate <=> Pyridoxamine. ATP + Pyridoxamine <=> ADP + Pyridoxamine phosphate (R02493, EC 2.7.1.35). Catalysed by pyridoxine kinase: thiD3.
  D-Glucono-1,5-lactone <=> beta-D-Glucose. beta-D-Glucose + NAD+ <=> D-Glucono-1,5-lactone + NADH + H+ (R01520, EC 1.1.1.47). Catalysed by glucose 1-dehydrogenase: ycdF (BANAU_0251), gdh (BANAU_0354).
  D-Glucono-1,5-lactone <=> beta-D-Glucose. beta-D-Glucose + NADP+ <=> D-Glucono-1,5-lactone + NADPH + H+ (R01521, EC 1.1.1.47). Catalysed by glucose 1-dehydrogenase: ycdF, gdh.
  D-Gluconic acid <=> 6-Phospho-D-gluconate. ATP + D-Gluconic acid <=> ADP + 6-Phospho-D-gluconate (R01737, EC 2.7.1.12). Catalysed by gluconokinase: gntK (BANAU_3317).
  O-Phospho-L-serine <=> L-Cysteine. O-Phospho-L-serine + Hydrogen sulfide <=> L-Cysteine + Orthophosphate (R07274, EC 2.5.1.47). Catalysed by cysteine synthase: cysK, ytkP.
  Thiamine <=> 5-(2-Hydroxyethyl)-4-methylthiazole + 4-Amino-5-hydroxymethyl-2-methylpyrimidine. Thiamine + H2O <=> 4-Amino-5-hydroxymethyl-2-methylpyrimidine + 5-(2-Hydroxyethyl)-4-methylthiazole + H+ (R02133, EC 3.5.99.2). Catalysed by thiaminase (transcriptional activator TenA): tenA (BANAU_1072).
  N-Formyl-4-amino-5-aminomethyl-2-methylpyrimidine <=> 4-Amino-5-aminomethyl-2-methylpyrimidine. N-Formyl-4-amino-5-aminomethyl-2-methylpyrimidine + H2O <=> 4-Amino-5-aminomethyl-2-methylpyrimidine + Formate (R11313, EC 3.5.1.-). Catalysed by formylaminopyrimidine deformylase: ylmB (BANAU_1486).
  4-Amino-5-aminomethyl-2-methylpyrimidine <=> 4-Amino-5-hydroxymethyl-2-methylpyrimidine. 4-Amino-5-aminomethyl-2-methylpyrimidine + H2O <=> 4-Amino-5-hydroxymethyl-2-methylpyrimidine + Ammonia (R09993, EC 3.5.99.2). Catalysed by thiaminase (transcriptional activator TenA): tenA.
  Thymine <=> Thymidine. Thymidine + Orthophosphate <=> Thymine + 2-Deoxy-D-ribose 1-phosphate (R01570, EC 2.4.2.2). Catalysed by pyrimidine-nucleoside phosphorylase: pdp.
  Thymidine <=> dTMP. ATP + Thymidine <=> ADP + dTMP (R01567, EC 2.7.1.21). Catalysed by thymidine kinase: tdk (BANAU_3611).
  dTTP <=> dTMP. dTTP + H2O <=> dTMP + Diphosphate (R11323, EC 3.6.1.-). Catalysed by nucleoside triphosphate pyrophosphatase: maf.
  Thymidine <=> dTMP. dTMP + H2O <=> Thymidine + Orthophosphate (R01569, EC 3.1.3.5). Catalysed by 5'-nucleotidase: yhcR, yunD; 2',3'-cyclic-nucleotide 2'-phosphodiesterase / 3'-nucleotidase / 5'-nucleotidase: yfkN.
  7,8-Diaminononanoate <=> 8-Amino-7-(carboxyamino)nonanoate. 7,8-Diaminononanoate + CO2 <=> 8-Amino-7-(carboxyamino)nonanoate (R12933, EC 6.3.3.3). Catalysed by dethiobiotin synthetase: bioD.
  3-Hydroxypimeloyl-CoA <=> 3-Oxopimeloyl-CoA. 3-Hydroxypimeloyl-CoA + NAD+ <=> 3-Oxopimeloyl-CoA + NADH + H+ (R05305, EC 1.1.1.35). Catalysed by 3-hydroxyacyl-CoA dehydrogenase: fadN.
  3-Oxopimeloyl-CoA <=> Glutaryl-CoA. 3-Oxopimeloyl-CoA + CoA <=> Glutaryl-CoA + Acetyl-CoA (R05586, EC 2.3.1.16). Catalysed by acetyl-CoA acyltransferase: yusK.
  Biotin <=> Biotinyl-5'-AMP. ATP + Biotin <=> Diphosphate + Biotinyl-5'-AMP (R01074, EC 6.3.4.15). Catalysed by BirA family transcriptional regulator, biotin operon repressor / biotin---[acetyl-CoA-carboxylase] ligase: birA (BANAU_2210).
  Biotinyl-5'-AMP <=> Holo-[carboxylase]. Biotinyl-5'-AMP + Apo-[carboxylase] <=> AMP + Holo-[carboxylase] (R05145, EC 6.3.4.15). Catalysed by BirA family transcriptional regulator, biotin operon repressor / biotin---[acetyl-CoA-carboxylase] ligase: birA.
  Allantoate <=> (S)-Ureidoglycine. Allantoate + H2O <=> (S)-Ureidoglycine + Ammonia + CO2 (R02423, EC 3.5.3.9). Catalysed by allantoate deiminase: yurH (BANAU_3145).
  Urea <=> HCO3-. Urea + 2 H2O <=> HCO3- + 2 Ammonia (R13420, EC 3.5.1.5). Catalysed by urease subunit alpha: ureC (BANAU_3570); urease subunit beta: ureB (BANAU_3571); urease subunit gamma: ureA (BANAU_3572).
  HCO3- <=> CO2. HCO3- + H+ <=> CO2 + H2O (R10092, EC 4.2.1.1). Catalysed by carbonic anhydrase: ytiB (BANAU_2981), yvdA (BANAU_3373).
  (S)-Ureidoglycine <=> Glycine. (S)-Ureidoglycine + Glyoxylate <=> Glycine + Oxalureate (R10908, EC 2.6.1.112). Catalysed by (S)-ureidoglycine---glyoxylate transaminase: pucG (BANAU_3144).
  Starch <=> Dextrin. Starch <=> Dextrin + Maltose (R02112, EC 3.2.1.1, 3.2.1.133). Catalysed by alpha-amylase: amyE (BANAU_0270); cyclomaltodextrinase / maltogenic alpha-amylase / neopullulanase: mdxD (BANAU_3368).
  Cyclomaltodextrin <=> Maltodextrin. Cyclomaltodextrin + H2O <=> Maltodextrin (R03122, EC 3.2.1.54). Catalysed by cyclomaltodextrinase / maltogenic alpha-amylase / neopullulanase: mdxD.
  Maltodextrin <=> Maltose. Maltodextrin + H2O <=> Maltose (R11262, EC 3.2.1.1, 3.2.1.133). Catalysed by alpha-amylase: amyE; cyclomaltodextrinase / maltogenic alpha-amylase / neopullulanase: mdxD.
  Maltose <=> D-Glucose. Maltose + H2O <=> 2 D-Glucose (R00028, EC 3.2.1.20). Catalysed by alpha-glucosidase: yugT.
  Maltose <=> D-Glucose. Maltose + Orthophosphate <=> D-Glucose + beta-D-Glucose 1-phosphate (R01555, EC 2.4.1.8). Catalysed by maltose phosphorylase: yvdK (BANAU_3363).
  Tetrahydrobiopterin <=> 7,8-Dihydrobiopterin. Tetrahydrobiopterin + NADP+ <=> 7,8-Dihydrobiopterin + NADPH + H+ (R11765, EC 1.5.1.3). Catalysed by dihydrofolate reductase: folA3, dfrA.
  N-Acylsphingosine <=> Glucosylceramide. Glucosylceramide + H2O <=> D-Glucose + N-Acylsphingosine (R01498, EC 3.2.1.45). Catalysed by glucosylceramidase: egbG (BANAU_2059).
  Reduced FMN <=> FMN. Reduced FMN + NADP+ <=> FMN + NADPH + H+ (R05706, EC 1.5.1.38, 1.5.1.39). Catalysed by FMN reductase (NADPH): nfrA (BANAU_3715); FMN reductase [NAD(P)H]: ycnD.
  Reduced FMN <=> Prenylated FMNH2. Dimethylallyl phosphate + Reduced FMN <=> Prenylated FMNH2 + Orthophosphate (R11225, EC 2.5.1.129). Catalysed by flavin prenyltransferase: yclB.
  L-Ribulose 5-phosphate <=> L-Ribulose. ATP + L-Ribulose <=> ADP + L-Ribulose 5-phosphate (R02439, EC 2.7.1.16). Catalysed by L-ribulokinase: araB.
  S-(Hydroxymethyl)glutathione <=> S-Formylglutathione. S-(Hydroxymethyl)glutathione + NAD+ <=> S-Formylglutathione + NADH + H+ (R06983, EC 1.1.1.284). Catalysed by S-(hydroxymethyl)glutathione dehydrogenase / alcohol dehydrogenase: adhB1, adhB3.
  Molybdoenzyme molybdenum cofactor <=> Guanylyl molybdenum cofactor. Molybdoenzyme molybdenum cofactor + GTP <=> Guanylyl molybdenum cofactor + Diphosphate (R11581, EC 2.7.7.77). Catalysed by molybdenum cofactor guanylyltransferase: mobA (BANAU_1338).
  Molybdoenzyme molybdenum cofactor <=> Cytidylyl molybdenum cofactor. Molybdoenzyme molybdenum cofactor + CTP <=> Cytidylyl molybdenum cofactor + Diphosphate (R11582, EC 2.7.7.76). Catalysed by molybdenum cofactor cytidylyltransferase: pucB (BANAU_3887).
  5-Oxoproline <=> L-Glutamate. ATP + 5-Oxoproline + 2 H2O <=> ADP + Orthophosphate + L-Glutamate (R00251, EC 3.5.2.9). Catalysed by 5-oxoprolinase (ATP-hydrolysing) subunit A: ycsF (BANAU_0365).
  Propanoate <=> Propanoyl-CoA. ATP + Propanoate + CoA <=> AMP + Diphosphate + Propanoyl-CoA (R00925, EC 6.2.1.1). Catalysed by acetyl-CoA synthetase: acsA1, acsA3.
  Propanoate <=> Propanoyl phosphate. ATP + Propanoate <=> ADP + Propanoyl phosphate (R01353, EC 2.7.2.1). Catalysed by acetate kinase: ackA.
  D-Tagatose 6-phosphate <=> D-Tagatose 1,6-bisphosphate. D-Tagatose 6-phosphate + ATP <=> D-Tagatose 1,6-bisphosphate + ADP (R03236, EC 2.7.1.11). Catalysed by 6-phosphofructokinase 1: pfkA.
  D-Tagatose 6-phosphate <=> D-Tagatose 1,6-bisphosphate. CTP + D-Tagatose 6-phosphate <=> CDP + D-Tagatose 1,6-bisphosphate (R03237, EC 2.7.1.11). Catalysed by 6-phosphofructokinase 1: pfkA.
  D-Tagatose 6-phosphate <=> D-Tagatose 1,6-bisphosphate. UTP + D-Tagatose 6-phosphate <=> UDP + D-Tagatose 1,6-bisphosphate (R03238, EC 2.7.1.11). Catalysed by 6-phosphofructokinase 1: pfkA.
  D-Tagatose 6-phosphate <=> D-Tagatose 1,6-bisphosphate. ITP + D-Tagatose 6-phosphate <=> IDP + D-Tagatose 1,6-bisphosphate (R03239, EC 2.7.1.11). Catalysed by 6-phosphofructokinase 1: pfkA.
  myo-Inositol 4-phosphate <=> myo-Inositol. myo-Inositol 4-phosphate + H2O <=> myo-Inositol + Orthophosphate (R01186, EC 3.1.3.25). Catalysed by myo-inositol-1(or 4)-monophosphatase: yktc1, suhB1.
  Glycerone <=> Glycerol. Glycerol + NAD+ <=> Glycerone + NADH + H+ (R01034, EC 1.1.1.6). Catalysed by glycerol dehydrogenase: gldA (BANAU_0519).
  4-Aminobutyraldehyde <=> 4-Aminobutanoate. 4-Aminobutyraldehyde + NADP+ + H2O <=> 4-Aminobutanoate + NADPH + H+ (R01986, EC 1.2.1.3). Catalysed by aldehyde dehydrogenase (NAD+): dhaS, ywdH, aldX.
  4-Aminobutyraldehyde <=> 4-Aminobutanoate. 4-Aminobutyraldehyde + NAD+ + H2O <=> 4-Aminobutanoate + NADH + H+ (R02549, EC 1.2.1.3). Catalysed by aldehyde dehydrogenase (NAD+): dhaS, ywdH, aldX.
  Putrescine <=> N-Acetylputrescine. Acetyl-CoA + Putrescine <=> CoA + N-Acetylputrescine (R01154, EC 2.3.1.57). Catalysed by diamine N-acetyltransferase: bltD (BANAU_0524).
  3,4-Dihydroxymandelaldehyde <=> 3,4-Dihydroxyphenylethyleneglycol. 3,4-Dihydroxyphenylethyleneglycol + NAD+ <=> 3,4-Dihydroxymandelaldehyde + NADH + H+ (R04880, EC 1.1.1.1). Catalysed by S-(hydroxymethyl)glutathione dehydrogenase / alcohol dehydrogenase: adhB1, adhB3; alcohol dehydrogenase, propanol-preferring: adh2.
  L-Glutamate 5-semialdehyde <=> L-Glutamate. L-Glutamate 5-semialdehyde + NAD+ + H2O <=> L-Glutamate + NADH + H+ (R00245, EC 1.2.1.88). Catalysed by 1-pyrroline-5-carboxylate dehydrogenase: rocA1, rocA3.
  3'-Phosphoadenylyl sulfate <=> Adenylyl sulfate. 3'-Phosphoadenylyl sulfate + H2O <=> Adenylyl sulfate + Orthophosphate (R00508, EC 3.1.3.7). Catalysed by bifunctional oligoribonuclease and PAP phosphatase NrnA: ytqI (BANAU_2849).
  D-Galactose <=> D-Tagatose (R13545, EC 5.3.1.4). Catalysed by L-arabinose isomerase: araA.
  Arabinan <=> L-Arabinose. Arabinan + H2O <=> Arabinan + L-Arabinose (R01762, EC 3.2.1.55). Catalysed by alpha-L-arabinofuranosidase: xsa (BANAU_2772), abfA (BANAU_2793); arabinoxylan arabinofuranohydrolase: xynD3 (BANAU_1940).
  Lactose <=> Lactose 6'-phosphate. Protein N(pi)-phospho-L-histidine + Lactose <=> Protein histidine + Lactose 6'-phosphate (R04393, EC 2.7.1.207). Catalysed by lactose PTS system EIIA component: lacF (BANAU_1149); lactose PTS system EIICB component: lacE (BANAU_1148).
  Lactose 6'-phosphate <=> D-Galactose 6-phosphate. Lactose 6'-phosphate + H2O <=> beta-D-Glucose + D-Galactose 6-phosphate (R03256, EC 3.2.1.85). Catalysed by 6-phospho-beta-galactosidase: lacG (BANAU_1150).
  Raffinose <=> Sucrose. Raffinose + H2O <=> D-Galactose + Sucrose (R01103, EC 3.2.1.22). Catalysed by alpha-galactosidase: melA (BANAU_2938).
  Raffinose <=> Melibiose. Raffinose + H2O <=> Melibiose + D-Fructose (R02410, EC 3.2.1.26). Catalysed by beta-fructofuranosidase: cscA, sacA.
  Melibiose <=> D-Glucose. Melibiose + H2O <=> D-Galactose + D-Glucose (R01101, EC 3.2.1.22). Catalysed by alpha-galactosidase: melA.
  Stachyose <=> D-Gal alpha 1->6D-Gal alpha 1->6D-Glucose. Stachyose + H2O <=> D-Gal alpha 1->6D-Gal alpha 1->6D-Glucose + D-Fructose (R03635, EC 3.2.1.26). Catalysed by beta-fructofuranosidase: cscA, sacA.
  D-Gal alpha 1->6D-Gal alpha 1->6D-Glucose <=> D-Galactose. D-Gal alpha 1->6D-Gal alpha 1->6D-Glucose + H2O <=> D-Galactose + Melibiose (R05549, EC 3.2.1.22). Catalysed by alpha-galactosidase: melA.
  Raffinose <=> Stachyose. Stachyose + H2O <=> Raffinose + D-Galactose (R03634, EC 3.2.1.22). Catalysed by alpha-galactosidase: melA.
  sn-Glycerol 3-phosphate <=> Glycerone phosphate. sn-Glycerol 3-phosphate + NAD+ <=> Glycerone phosphate + NADH + H+ (R00842, EC 1.1.1.94). Catalysed by glycerol-3-phosphate dehydrogenase (NAD(P)+): gpsA (BANAU_2250).
  sn-Glycerol 3-phosphate <=> Glycerone phosphate. sn-Glycerol 3-phosphate + NADP+ <=> Glycerone phosphate + NADPH + H+ (R00844, EC 1.1.1.94). Catalysed by glycerol-3-phosphate dehydrogenase (NAD(P)+): gpsA.
  sn-Glycerol 3-phosphate <=> Glycerol. ATP + Glycerol <=> ADP + sn-Glycerol 3-phosphate (R00847, EC 2.7.1.30). Catalysed by glycerol kinase: glpK (BANAU_0860).
  sn-Glycerol 3-phosphate <=> Glycerone phosphate. sn-Glycerol 3-phosphate + FAD <=> Glycerone phosphate + FADH2 (R00848, EC 1.1.5.3). Catalysed by glycerol-3-phosphate dehydrogenase: glpD (BANAU_0861).
  sn-Glycerol 3-phosphate <=> 1-Acyl-sn-glycerol 3-phosphate. Acyl phosphate + sn-Glycerol 3-phosphate <=> 1-Acyl-sn-glycerol 3-phosphate + Orthophosphate (R12241, EC 2.3.1.275). Catalysed by acyl phosphate:glycerol-3-phosphate acyltransferase: yneS (BANAU_1914).
  1,2-Diacyl-sn-glycerol <=> Phosphatidate. ATP + 1,2-Diacyl-sn-glycerol <=> ADP + Phosphatidate (R02240, EC 2.7.1.107). Catalysed by diacylglycerol kinase (ATP): yerQ (BANAU_0628).
  1,2-Diacyl-sn-glycerol <=> 3-D-Glucosyl-1,2-diacylglycerol. UDP-glucose + 1,2-Diacyl-sn-glycerol <=> UDP + 3-D-Glucosyl-1,2-diacylglycerol (R02689, EC 2.4.1.315). Catalysed by processive 1,2-diacylglycerol beta-glucosyltransferase: ugtP (BANAU_2112).
  3-D-Glucosyl-1,2-diacylglycerol <=> Diglucosyldiacylglycerol. 3-D-Glucosyl-1,2-diacylglycerol + UDP-glucose <=> Diglucosyldiacylglycerol + UDP (R04377, EC 2.4.1.315). Catalysed by processive 1,2-diacylglycerol beta-glucosyltransferase: ugtP.
  Diglucosyldiacylglycerol <=> Glycerophosphoglycoglycerolipid. Phosphatidylglycerol + Diglucosyldiacylglycerol <=> 1,2-Diacyl-sn-glycerol + Glycerophosphoglycoglycerolipid (R05081, EC 2.7.8.20). Catalysed by lipoteichoic acid synthase: yfnI (BANAU_0666), yflE (BANAU_0709), yvgJ (BANAU_3238).
  alpha-Kojibiosyldiacylglycerol <=> Glycerophosphoglycoglycerolipid. Phosphatidylglycerol + alpha-Kojibiosyldiacylglycerol <=> 1,2-Diacyl-sn-glycerol + Glycerophosphoglycoglycerolipid (R10849, EC 2.7.8.20). Catalysed by lipoteichoic acid synthase: yfnI, yflE, yvgJ.
  N-Acetyl-D-glucosamine 6-phosphate <=> D-Glucosamine 6-phosphate. N-Acetyl-D-glucosamine 6-phosphate + H2O <=> D-Glucosamine 6-phosphate + Acetate (R02059, EC 3.5.1.25). Catalysed by N-acetylglucosamine-6-phosphate deacetylase: nagA (BANAU_3402).
  N-Acetyl-D-glucosamine 6-phosphate <=> N-Acetylmuramic acid 6-phosphate. (R)-Lactate + N-Acetyl-D-glucosamine 6-phosphate <=> N-Acetylmuramic acid 6-phosphate + H2O (R08555, EC 4.2.1.126). Catalysed by N-acetylmuramic acid 6-phosphate etherase: murQ (BANAU_0173).
  3-(Methylthio)propanoate <=> 1,2-Dihydroxy-5-(methylthio)pent-1-en-3-one. 1,2-Dihydroxy-5-(methylthio)pent-1-en-3-one + Oxygen <=> 3-(Methylthio)propanoate + Formate + CO (R07363, EC 1.13.11.53). Catalysed by 1,2-dihydroxy-3-keto-5-methylthiopentene dioxygenase: mtnZ.
  Phytic acid <=> D-myo-Inositol 1,2,4,5,6-pentakisphosphate. Phytic acid + H2O <=> D-myo-Inositol 1,2,4,5,6-pentakisphosphate + Orthophosphate (R03371, EC 3.1.3.8). Catalysed by 3-phytase: phy (BANAU_2089).
  Lactosylceramide <=> Globotriaosylceramide. H2O + Globotriaosylceramide <=> D-Galactose + Lactosylceramide (R05961, EC 3.2.1.22). Catalysed by alpha-galactosidase: melA.
  Pectate <=> 4-(4-Deoxy-alpha-D-gluc-4-enuronosyl)-D-galacturonate. Pectate <=> 4-(4-Deoxy-alpha-D-gluc-4-enuronosyl)-D-galacturonate + Pectate (R02361, EC 4.2.2.2). Catalysed by pectate lyase: pel (BANAU_0687).
  CDP-diacylglycerol <=> Phosphatidylglycerophosphate. CDP-diacylglycerol + sn-Glycerol 3-phosphate <=> CMP + Phosphatidylglycerophosphate (R01801, EC 2.7.8.5). Catalysed by CDP-diacylglycerol---glycerol-3-phosphate 3-phosphatidyltransferase: pgsA (BANAU_1647).
  Phosphatidylglycerophosphate <=> Phosphatidylglycerol. Phosphatidylglycerophosphate + H2O <=> Phosphatidylglycerol + Orthophosphate (R02029, EC 3.1.3.27). Catalysed by phosphatidylglycerophosphatase: yqeG (BANAU_2550).
  Cardiolipin <=> Phosphatidylglycerol. 2 Phosphatidylglycerol <=> Cardiolipin + Glycerol (R07390, EC 2.7.8.-). Catalysed by cardiolipin synthase A/B: ywnE (BANAU_3565), ywjE (BANAU_3623), ywiE (BANAU_3627).
  D-Glucose 6-phosphate <=> D-Glucose. ATP + D-Glucose <=> ADP + D-Glucose 6-phosphate (R00299, EC 2.7.1.2). Catalysed by glucokinase: glcK.
  D-Glucose 6-phosphate <=> D-Fructose 6-phosphate (R00771, EC 5.3.1.9). Catalysed by glucose-6-phosphate isomerase: pgi.
  D-Ornithine <=> 5-Amino-2-oxopentanoic acid. D-Ornithine + 2-Oxo acid <=> 5-Amino-2-oxopentanoic acid + D-Amino acid (R02459, EC 2.6.1.21). Catalysed by D-alanine transaminase: dat.
  Glutathione <=> Cys-Gly. Glutathione + H2O <=> Cys-Gly + L-Glutamate (R00494, EC 3.4.19.13). Catalysed by gamma-glutamyltranspeptidase / glutathione hydrolase: ggt (BANAU_1979), ywrD (BANAU_3514).
  Cys-Gly <=> Glycine + L-Cysteine. Cys-Gly + H2O <=> L-Cysteine + Glycine (R00899, EC 3.4.11.1). Catalysed by leucyl aminopeptidase: yuiE (BANAU_3099).
  Glutathione <=> (5-L-Glutamyl)-L-amino acid. Glutathione + L-Amino acid <=> Cys-Gly + (5-L-Glutamyl)-L-amino acid (R01262, EC 2.3.2.2). Catalysed by gamma-glutamyltranspeptidase / glutathione hydrolase: ggt, ywrD.
  R-S-Glutathione <=> R-S-Cysteinylglycine. R-S-Glutathione + H2O <=> R-S-Cysteinylglycine + L-Glutamate (R03916, EC 2.3.2.2). Catalysed by gamma-glutamyltranspeptidase / glutathione hydrolase: ggt, ywrD.
  R-S-Cysteinylglycine <=> S-Substituted L-cysteine. R-S-Cysteinylglycine + H2O <=> S-Substituted L-cysteine + Glycine (R04951, EC 3.4.11.1). Catalysed by leucyl aminopeptidase: yuiE.
  Glutathione <=> 5-Oxoproline + Cys-Gly. Glutathione <=> Cys-Gly + 5-Oxoproline (R11861, EC 4.3.2.7). Catalysed by glutathione-specific gamma-glutamylcyclotransferase: ykqA (BANAU_1360).

This pathway is Metabolic pathways - Bacillus velezensis YAU B9601-Y2.
KEGG pathway bya01100
